Pathway: Oxidative phosphorylation - Salmonella enterica subsp. enterica serovar Typhimurium ST4/74
KEGG pathway seb00190
Organism: Salmonella enterica subsp. enterica serovar Typhimurium ST4/74 (Prokaryotes > Bacteria > Enterobacteria > Salmonella)
Projected from a reference pathway through KEGG orthologs, so not all of it need apply to this organism.
Class: Metabolism > Energy metabolism

## Reactions
- Succinate + Quinone => Fumarate + Hydroquinone. Quinone + Succinate <=> Hydroquinone + Fumarate (R02164, EC 1.3.5.1). Catalysed by succinate dehydrogenase flavoprotein subunit: sdhA (STM474_0757); succinate dehydrogenase iron-sulfur subunit: sdhB (STM474_0758); succinate dehydrogenase cytochrome b subunit: sdhC (STM474_0755); succinate dehydrogenase membrane anchor subunit: sdhD (STM474_0756); succinate dehydrogenase flavoprotein subunit: frdA (STM474_4540); succinate dehydrogenase iron-sulfur subunit: frdB (STM474_4539); succinate dehydrogenase subunit C: frdC (STM474_4538); succinate dehydrogenase subunit D: frdD (STM474_4537).
- Ubiquinone + NADH + H+ => Ubiquinol + NAD+. Ubiquinone + NADH + H+ + 4 H+ <=> Ubiquinol + NAD+ + 4 H+ (R11945, EC 7.1.1.2). Catalysed by NADH-quinone oxidoreductase subunit A: nuoA (STM474_2425); NADH-quinone oxidoreductase subunit B: nuoB (STM474_2424); NADH-quinone oxidoreductase subunit E: nuoE (STM474_2422); NADH-quinone oxidoreductase subunit F: nuoF (STM474_2421); NADH-quinone oxidoreductase subunit G: nuoG (STM474_2420); NADH-quinone oxidoreductase subunit H: nuoH (STM474_2419); NADH-quinone oxidoreductase subunit I: nuoI (STM474_2418); NADH-quinone oxidoreductase subunit J: nuoJ (STM474_2417); NADH-quinone oxidoreductase subunit K: nuoK (STM474_2416); NADH-quinone oxidoreductase subunit L: nuoL (STM474_2415); NADH-quinone oxidoreductase subunit M: nuoM (STM474_2414); NADH-quinone oxidoreductase subunit N: nuoN (STM474_2413); NADH-quinone oxidoreductase subunit C/D: nuoC (STM474_2423).

## Other genes on the map
- ndh (STM474_1208): NADH dehydrogenase [K03885; EC 1.6.5.9]
- cyoE (STM474_0459): protoheme IX farnesyltransferase [K02257; EC 2.5.1.141]
- cyoD (STM474_0460): cytochrome o ubiquinol oxidase subunit IV [K02300]
- cyoC (STM474_0461): cytochrome o ubiquinol oxidase subunit III [K02299]
- cyoB (STM474_0462): cytochrome o ubiquinol oxidase subunit I [K02298; EC 7.1.1.3]
- cyoA (STM474_0463): cytochrome o ubiquinol oxidase subunit II [K02297; EC 7.1.1.3]
- STM474_0374: cytochrome BD2 subunit I [K00425; EC 7.1.1.7]
- cydA (STM474_0765): cytochrome d terminal oxidase polypeptide subunit I [K00425; EC 7.1.1.7]
- STM474_1812: cytochrome D ubiquinol oxidase subunit 1 [K00425; EC 7.1.1.7]
- STM474_0375: hypothetical protein [K00426; EC 7.1.1.7]
- cydB (STM474_0766): cytochrome d ubiquinol oxidase subunit II [K00426; EC 7.1.1.7]
- STM474_1813: putative cytochrome oxidase subunit II [K00426; EC 7.1.1.7]
- ybgT (STM474_0767): Cyd operon protein YbgT [K00424; EC 7.1.1.7]
- STM474_1814: putative periplasmic protein [K22501; EC 7.1.1.7]
- atpA (STM474_4046): F0F1 ATP synthase subunit alpha [K02111; EC 7.1.2.2, 7.2.2.1]
- atpD (STM474_4044): F0F1 ATP synthase subunit beta [K02112; EC 7.1.2.2, 7.2.2.1]
- atpG (STM474_4045): F0F1 ATP synthase subunit gamma [K02115]
- atpH (STM474_4047): F0F1 ATP synthase subunit delta [K02113]
- atpC (STM474_4043): F0F1 ATP synthase subunit epsilon [K02114]
- atpB (STM474_4050): F0F1 ATP synthase subunit A [K02108]
- atpF (STM474_4048): F0F1 ATP synthase subunit B [K02109]
- atpE (STM474_4049): F0F1 ATP synthase subunit C [K02110]
- ppa (STM474_4611): inorganic pyrophosphatase [K01507; EC 3.6.1.1]
- ppk (STM474_2604): polyphosphate kinase [K00937; EC 2.7.4.1]

## Compounds on the reference map, across all species
H2O; ATP; NAD+; NADH; Oxygen; ADP; Orthophosphate; Diphosphate; Succinate; H+; Fumarate; Triphosphate

## Modules complete in this genome
- Fumarate reductase, prokaryotes (M00150)
- Cytochrome bd ubiquinol oxidase (M00153)
- NADH:quinone oxidoreductase, prokaryotes (M00144)
- Succinate dehydrogenase, prokaryotes (M00149)
- Cytochrome o ubiquinol oxidase (M00417)
- F-type ATPase, prokaryotes and chloroplasts (M00157)
